# Metabolic pathways - Microbacterium azadirachtae (part 2 of 7)
KEGG pathway maza01100
Organism: Microbacterium azadirachtae (Prokaryotes > Bacteria > Actinomycetota > Microbacterium)
Derived from the reference map by orthology, which does not show that the pathway is active here.

[UDP-MurNAc biosynthesis, Fru-6P => UDP-MurNAc (module M00995, complete in this genome)]
5) UDP-N-acetyl-alpha-D-glucosamine <=> UDP-N-acetyl-3-(1-carboxyvinyl)-D-glucosamine. Phosphoenolpyruvate + UDP-N-acetyl-alpha-D-glucosamine <=> UDP-N-acetyl-3-(1-carboxyvinyl)-D-glucosamine + Orthophosphate (R00660, EC 2.5.1.7). Catalysed by UDP-N-acetylglucosamine 1-carboxyvinyltransferase: murA (NFX31_07660).
6) UDP-N-acetyl-3-(1-carboxyvinyl)-D-glucosamine <=> UDP-N-acetylmuramate. UDP-N-acetylmuramate + NAD+ <=> UDP-N-acetyl-3-(1-carboxyvinyl)-D-glucosamine + NADH + H+ (R03191, EC 1.3.1.98). Catalysed by UDP-N-acetylmuramate dehydrogenase: NFX31_04055. Alternatively: UDP-N-acetylmuramate + NADP+ <=> UDP-N-acetyl-3-(1-carboxyvinyl)-D-glucosamine + NADPH + H+ (R03192, EC 1.3.1.98). Catalysed by UDP-N-acetylmuramate dehydrogenase: NFX31_04055.

[Methylcitrate cycle (module M00982, complete in this genome)]
1) Oxaloacetate + Propanoyl-CoA <=> 2-Methylcitrate. Reaction R00931. No gene is listed for this step.
2) 2-Methylcitrate <=> 2-Methyl-trans-aconitate. Reaction R11263. No gene is listed for this step.
3) 2-Methyl-trans-aconitate <=> (Z)-But-2-ene-1,2,3-tricarboxylate. Reaction R11264. No gene is listed for this step.
- Alternative to steps 2-3: 2-Methylcitrate <=> (Z)-But-2-ene-1,2,3-tricarboxylate. 2-Methylcitrate <=> (Z)-But-2-ene-1,2,3-tricarboxylate + H2O (R04424, EC 4.2.1.79). Catalysed by 2-methylcitrate dehydratase: NFX31_06510.
4) (Z)-But-2-ene-1,2,3-tricarboxylate <=> (2S,3R)-3-Hydroxybutane-1,2,3-tricarboxylate. (2S,3R)-3-Hydroxybutane-1,2,3-tricarboxylate <=> (Z)-But-2-ene-1,2,3-tricarboxylate + H2O (R04425, EC 4.2.1.99). Catalysed by aconitate hydratase A / 2-methylisocitrate dehydratase: acnA.
5) (2S,3R)-3-Hydroxybutane-1,2,3-tricarboxylate <=> Succinate. (2S,3R)-3-Hydroxybutane-1,2,3-tricarboxylate <=> Pyruvate + Succinate (R00409, EC 4.1.3.30). Catalysed by isocitrate/methylisocitrate lyase: NFX31_09565; methylisocitrate lyase: prpB (NFX31_06515).
6) Succinate <=> Fumarate. Reaction R02164 (NFX31_04740, sdhA, NFX31_04980, sdhC, NFX31_04990), as in step 8 of module M00009.
7) Fumarate <=> (S)-Malate. Reaction R01082 (NFX31_05380), as in step 9 of module M00009.
8) (S)-Malate <=> Oxaloacetate. Reaction R00342 (NFX31_02015), as in step 10 of module M00009. Alternatively: Reaction R00361 (mqo), as in step 10 of module M00009.

[Shikimate pathway, phosphoenolpyruvate + erythrose-4P => chorismate (module M00022, complete in this genome)]
1) Phosphoenolpyruvate + D-Erythrose 4-phosphate <=> 2-Dehydro-3-deoxy-D-arabino-heptonate 7-phosphate. Phosphoenolpyruvate + D-Erythrose 4-phosphate + H2O <=> 2-Dehydro-3-deoxy-D-arabino-heptonate 7-phosphate + Orthophosphate (R01826, EC 2.5.1.54). Catalysed by 3-deoxy-7-phosphoheptulonate synthase: NFX31_06740.
2) 2-Dehydro-3-deoxy-D-arabino-heptonate 7-phosphate <=> 3-Dehydroquinate. 2-Dehydro-3-deoxy-D-arabino-heptonate 7-phosphate <=> 3-Dehydroquinate + Orthophosphate (R03083, EC 4.2.3.4). Catalysed by 3-dehydroquinate synthase: aroB (NFX31_08805).
3) 3-Dehydroquinate <=> 3-Dehydroshikimate. 3-Dehydroquinate <=> 3-Dehydroshikimate + H2O (R03084, EC 4.2.1.10). Catalysed by 3-dehydroquinate dehydratase II: aroQ (NFX31_08795).
4) 3-Dehydroshikimate <=> Shikimate. Reaction R02413. No gene is listed for this step.
5) Shikimate <=> Shikimate 3-phosphate. ATP + Shikimate <=> ADP + Shikimate 3-phosphate (R02412, EC 2.7.1.71). Catalysed by shikimate kinase: NFX31_08810.
6) Shikimate 3-phosphate <=> 5-O-(1-Carboxyvinyl)-3-phosphoshikimate. Phosphoenolpyruvate + Shikimate 3-phosphate <=> Orthophosphate + 5-O-(1-Carboxyvinyl)-3-phosphoshikimate (R03460, EC 2.5.1.19). Catalysed by 3-phosphoshikimate 1-carboxyvinyltransferase: aroA (NFX31_11240).
7) 5-O-(1-Carboxyvinyl)-3-phosphoshikimate <=> Chorismate. 5-O-(1-Carboxyvinyl)-3-phosphoshikimate <=> Chorismate + Orthophosphate (R01714, EC 4.2.3.5). Catalysed by chorismate synthase: aroC (NFX31_08815).

[Glyoxylate cycle (module M00012, complete in this genome)]
1) Acetyl-CoA + Oxaloacetate <=> Citrate. Reaction R00351 (NFX31_05675, NFX31_09120, NFX31_09125), as in step 1 of module M00009.
2) Citrate <=> cis-Aconitate. Reaction R01325 (acnA), as in step 2 of module M00009.
3) cis-Aconitate <=> Isocitrate. Reaction R01900 (acnA), as in step 2 of module M00009.
4) Isocitrate <=> Glyoxylate. Isocitrate <=> Succinate + Glyoxylate (R00479, EC 4.1.3.1). Catalysed by isocitrate/methylisocitrate lyase: NFX31_09565.
5) Acetyl-CoA + Glyoxylate <=> (S)-Malate. (S)-Malate + CoA <=> Acetyl-CoA + H2O + Glyoxylate (R00472, EC 2.3.3.9). Catalysed by malate synthase: aceB (NFX31_04080), NFX31_15710.
6) (S)-Malate <=> Oxaloacetate. Reaction R00342 (NFX31_02015), as in step 10 of module M00009.

[Pyrimidine deoxyribonucleotide biosynthesis, UDP => dTTP (module M00938, complete in this genome)]
1) UDP <=> dUDP. Reaction R02018 (nrdE, nrdF), as in step 7 of module M00053.
2) dUDP <=> dUTP. Reaction R02331 (ndk), as in step 8 of module M00053.
3) dUTP <=> dUMP. dUTP + H2O <=> dUMP + Diphosphate (R02100, EC 3.6.1.23). Catalysed by dUTP diphosphatase: dut (NFX31_09145).
4) dUMP <=> dTMP. dUMP + 5,10-Methylenetetrahydrofolate <=> Dihydrofolate + dTMP (R02101, EC 2.1.1.45). Catalysed by thymidylate synthase: NFX31_10355.
5) dTMP <=> dTDP. ATP + dTMP <=> ADP + dTDP (R02094, EC 2.7.4.9). Catalysed by dTMP kinase: tmk (NFX31_12810).
6) dTDP <=> dTTP. ATP + dTDP <=> ADP + dTTP (R02093, EC 2.7.4.6). Catalysed by nucleoside-diphosphate kinase: ndk.

[Adenine ribonucleotide degradation, AMP => Urate (module M00958, complete in this genome)]
1) AMP <=> IMP. Reaction R00181. No gene is listed for this step.
2) IMP <=> Inosine. IMP + H2O <=> Inosine + Orthophosphate (R01126, EC 3.1.3.5). Catalysed by 5'-nucleotidase: NFX31_15675.
3) From the substrate of step 1: AMP <=> Adenosine. AMP + H2O <=> Adenosine + Orthophosphate (R00183, EC 3.1.3.5). Catalysed by 5'-nucleotidase: NFX31_15675.
4) Adenosine <=> Inosine. Adenosine + H2O <=> Inosine + Ammonia (R01560, EC 3.5.4.4). Catalysed by adenosine deaminase: NFX31_05035.
5) Inosine <=> Hypoxanthine. Inosine + Orthophosphate <=> Hypoxanthine + alpha-D-Ribose 1-phosphate (R01863, EC 2.4.2.1). Catalysed by purine-nucleoside phosphorylase: NFX31_05115; purine-nucleoside phosphorylase: deoD (NFX31_01225).
6) Hypoxanthine <=> Xanthine. Hypoxanthine + NAD+ + H2O <=> Xanthine + NADH + H+ (R01768, EC 1.17.1.4). Catalysed by xanthine dehydrogenase small subunit: NFX31_01795; xanthine dehydrogenase large subunit: xdhB (NFX31_01790).
7) Xanthine <=> Urate. Xanthine + NAD+ + H2O <=> Urate + NADH + H+ (R02103, EC 1.17.1.4). Catalysed by xanthine dehydrogenase small subunit: NFX31_01795; xanthine dehydrogenase large subunit: xdhB.

[Ornithine-ammonia cycle (module M00978, complete in this genome)]
1) Ammonia <=> L-Glutamine. ATP + L-Glutamate + Ammonia <=> ADP + Orthophosphate + L-Glutamine (R00253, EC 6.3.1.2). Catalysed by glutamine synthetase: NFX31_06410, glnA (NFX31_09295), NFX31_09325.
2) L-Glutamine <=> Carbamoyl phosphate. 2 ATP + L-Glutamine + HCO3- + H2O <=> 2 ADP + Orthophosphate + L-Glutamate + Carbamoyl phosphate (R00575, EC 6.3.5.5). Catalysed by carbamoyl-phosphate synthase large subunit: carB (NFX31_08745); carbamoyl-phosphate synthase small subunit: carA (NFX31_08750).
3) Carbamoyl phosphate <=> L-Citrulline. Carbamoyl phosphate + L-Ornithine <=> Orthophosphate + L-Citrulline (R01398, EC 2.1.3.3). Catalysed by ornithine carbamoyltransferase: argF (NFX31_06290).
4) L-Citrulline <=> N-(L-Arginino)succinate. ATP + L-Citrulline + L-Aspartate <=> AMP + Diphosphate + N-(L-Arginino)succinate (R01954, EC 6.3.4.5). Catalysed by argininosuccinate synthase: argG (NFX31_00505).
5) N-(L-Arginino)succinate <=> L-Arginine. N-(L-Arginino)succinate <=> Fumarate + L-Arginine (R01086, EC 4.3.2.1). Catalysed by argininosuccinate lyase: argH (NFX31_06295).
6) L-Arginine <=> CO2 + Ammonia. L-Arginine + 2 H2O <=> L-Ornithine + CO2 + 2 Ammonia (R13308, EC 3.5.3.27). Catalysed by arginine dihydrolase: NFX31_14785.

[Ornithine biosynthesis, glutamate => ornithine (module M00028, complete in this genome)]
1) L-Glutamate <=> N-Acetyl-L-glutamate. Acetyl-CoA + L-Glutamate <=> CoA + N-Acetyl-L-glutamate (R00259, EC 2.3.1.1). Catalysed by amino-acid N-acetyltransferase: NFX31_14450; glutamate N-acetyltransferase / amino-acid N-acetyltransferase: argJ (NFX31_06275).
2) N-Acetyl-L-glutamate <=> N-Acetyl-L-glutamate 5-phosphate. ATP + N-Acetyl-L-glutamate <=> ADP + N-Acetyl-L-glutamate 5-phosphate (R02649, EC 2.7.2.8). Catalysed by acetylglutamate kinase: argB (NFX31_06280).
3) N-Acetyl-L-glutamate 5-phosphate <=> N-Acetyl-L-glutamate 5-semialdehyde. N-Acetyl-L-glutamate 5-semialdehyde + Orthophosphate + NADP+ <=> N-Acetyl-L-glutamate 5-phosphate + NADPH + H+ (R03443, EC 1.2.1.38). Catalysed by N-acetyl-gamma-glutamyl-phosphate reductase: argC (NFX31_06270).
4) N-Acetyl-L-glutamate 5-semialdehyde <=> N-Acetylornithine. N-Acetylornithine + 2-Oxoglutarate <=> N-Acetyl-L-glutamate 5-semialdehyde + L-Glutamate (R02283, EC 2.6.1.11). Catalysed by acetylornithine/N-succinyldiaminopimelate aminotransferase: NFX31_06285.
5) N-Acetylornithine <=> L-Ornithine. N-Acetylornithine + L-Glutamate <=> L-Ornithine + N-Acetyl-L-glutamate (R02282, EC 2.3.1.35). Catalysed by glutamate N-acetyltransferase / amino-acid N-acetyltransferase: argJ.

[Guanine ribonucleotide biosynthesis, IMP => GDP,GTP (module M00050, complete in this genome)]
1) IMP <=> Xanthosine 5'-phosphate. IMP + NAD+ + H2O <=> Xanthosine 5'-phosphate + NADH + H+ (R01130, EC 1.1.1.205). Catalysed by IMP dehydrogenase: NFX31_13245, guaB (NFX31_13265).
2) Xanthosine 5'-phosphate <=> GMP. ATP + Xanthosine 5'-phosphate + Ammonia <=> AMP + Diphosphate + GMP (R01230, EC 6.3.5.2). Catalysed by GMP synthase (glutamine-hydrolysing): NFX31_03535, guaA (NFX31_13225). Alternatively: ATP + Xanthosine 5'-phosphate + L-Glutamine + H2O <=> AMP + Diphosphate + GMP + L-Glutamate (R01231, EC 6.3.5.2). Catalysed by GMP synthase (glutamine-hydrolysing): NFX31_03535, guaA.
3) GMP <=> GDP. ATP + GMP <=> ADP + GDP (R00332, EC 2.7.4.8). Catalysed by guanylate kinase: gmk (NFX31_08735).
4) GDP <=> GTP. ATP + GDP <=> ADP + GTP (R00330, EC 2.7.4.6). Catalysed by nucleoside-diphosphate kinase: ndk.

[Pyrimidine ribonucleotide biosynthesis, UMP => UDP/UTP,CDP/CTP (module M00052, complete in this genome)]
1) UMP <=> UDP. ATP + UMP <=> ADP + UDP (R00158, EC 2.7.4.22). Catalysed by uridylate kinase: pyrH (NFX31_07930).
2) UDP <=> UTP. ATP + UDP <=> ADP + UTP (R00156, EC 2.7.4.6). Catalysed by nucleoside-diphosphate kinase: ndk.
3) UTP <=> CTP. ATP + UTP + Ammonia <=> ADP + Orthophosphate + CTP (R00571, EC 6.3.4.2). Catalysed by CTP synthase: NFX31_06385. Alternatively: ATP + UTP + L-Glutamine + H2O <=> ADP + Orthophosphate + CTP + L-Glutamate (R00573, EC 6.3.4.2). Catalysed by CTP synthase: NFX31_06385.
4) CTP <=> CDP. ATP + CDP <=> ADP + CTP (R00570, EC 2.7.4.6). Catalysed by nucleoside-diphosphate kinase: ndk.

[NAD biosynthesis, aspartate => quinolinate => NAD (module M00115, complete in this genome)]
1) L-Aspartate <=> Iminoaspartate. L-Aspartate + Oxygen <=> Iminoaspartate + Hydrogen peroxide (R00481, EC 1.4.3.16). Catalysed by L-aspartate oxidase: nadB (NFX31_05575).
2) Iminoaspartate <=> Quinolinate. Quinolinate + 2 H2O + Orthophosphate <=> Iminoaspartate + Glycerone phosphate (R04292, EC 2.5.1.72). Catalysed by quinolinate synthase: nadA (NFX31_05580).
3) Quinolinate <=> Nicotinate D-ribonucleotide. Nicotinate D-ribonucleotide + Diphosphate + CO2 <=> Quinolinate + 5-Phospho-alpha-D-ribose 1-diphosphate (R03348, EC 2.4.2.19). Catalysed by nicotinate-nucleotide pyrophosphorylase (carboxylating): nadC (NFX31_05570).
4) Nicotinate D-ribonucleotide <=> Deamino-NAD+. ATP + Nicotinate D-ribonucleotide <=> Diphosphate + Deamino-NAD+ (R03005, EC 2.7.7.18). Catalysed by nicotinate-nucleotide adenylyltransferase: nadD (NFX31_07320).
5) Deamino-NAD+ <=> NAD+. ATP + Deamino-NAD+ + Ammonia <=> AMP + Diphosphate + NAD+ (R00189, EC 6.3.1.5). Catalysed by NAD+ synthase: nadE (NFX31_03265).

[Coenzyme A biosynthesis, pantothenate => CoA (module M00120, complete in this genome)]
1) Pantothenate <=> D-4'-Phosphopantothenate. ATP + Pantothenate <=> ADP + D-4'-Phosphopantothenate (R03018, EC 2.7.1.33). Catalysed by type I pantothenate kinase: coaA (NFX31_13375).
2) D-4'-Phosphopantothenate <=> (R)-4'-Phosphopantothenoyl-L-cysteine. CTP + D-4'-Phosphopantothenate + L-Cysteine <=> CMP + Diphosphate + (R)-4'-Phosphopantothenoyl-L-cysteine (R04231, EC 6.3.2.5). Catalysed by phosphopantothenoylcysteine decarboxylase / phosphopantothenate---cysteine ligase: coaBC (NFX31_15915).
3) (R)-4'-Phosphopantothenoyl-L-cysteine <=> Pantetheine 4'-phosphate. (R)-4'-Phosphopantothenoyl-L-cysteine <=> Pantetheine 4'-phosphate + CO2 (R03269, EC 4.1.1.36). Catalysed by phosphopantothenoylcysteine decarboxylase / phosphopantothenate---cysteine ligase: coaBC.
4) Pantetheine 4'-phosphate <=> Dephospho-CoA. ATP + Pantetheine 4'-phosphate <=> Diphosphate + Dephospho-CoA (R03035, EC 2.7.7.3). Catalysed by pantetheine-phosphate adenylyltransferase: coaD (NFX31_07715).
5) Dephospho-CoA <=> CoA. ATP + Dephospho-CoA <=> ADP + CoA (R00130, EC 2.7.1.24). Catalysed by dephospho-CoA kinase: coaE (NFX31_07005).

[Adenine ribonucleotide biosynthesis, IMP => ADP,ATP (module M00049, complete in this genome)]
1) IMP <=> N6-(1,2-Dicarboxyethyl)-AMP. GTP + IMP + L-Aspartate <=> GDP + Orthophosphate + N6-(1,2-Dicarboxyethyl)-AMP (R01135, EC 6.3.4.4). Catalysed by adenylosuccinate synthase: NFX31_00625.
2) N6-(1,2-Dicarboxyethyl)-AMP <=> AMP. N6-(1,2-Dicarboxyethyl)-AMP <=> Fumarate + AMP (R01083, EC 4.3.2.2). Catalysed by adenylosuccinate lyase: purB.
3) AMP <=> ADP. ATP + AMP <=> 2 ADP (R00127, EC 2.7.4.3). Catalysed by adenylate kinase: NFX31_13765.
4) ADP <=> ATP. ATP + NDP <=> ADP + Nucleoside triphosphate (R00331, EC 2.7.4.6). Catalysed by nucleoside-diphosphate kinase: ndk.

[Histidine degradation, histidine => N-formiminoglutamate => glutamate (module M00045, complete in this genome)]
1) L-Histidine <=> Urocanate. L-Histidine <=> Urocanate + Ammonia (R01168, EC 4.3.1.3). Catalysed by histidine ammonia-lyase: hutH (NFX31_12180).
2) Urocanate <=> 4-Imidazolone-5-propanoate. 4-Imidazolone-5-propanoate <=> Urocanate + H2O (R02914, EC 4.2.1.49). Catalysed by urocanate hydratase: NFX31_12175.
3) 4-Imidazolone-5-propanoate <=> N-Formimino-L-glutamate. 4-Imidazolone-5-propanoate + H2O <=> N-Formimino-L-glutamate (R02288, EC 3.5.2.7). Catalysed by imidazolonepropionase: hutI (NFX31_12170).
4) N-Formimino-L-glutamate <=> N-Formyl-L-glutamate. Reaction R02286. No gene is listed for this step.
5) N-Formyl-L-glutamate <=> L-Glutamate. Reaction R00525. No gene is listed for this step.
- Alternative to steps 4-5: N-Formimino-L-glutamate <=> L-Glutamate. N-Formimino-L-glutamate + H2O <=> L-Glutamate + Formamide (R02285, EC 3.5.3.8). Catalysed by formiminoglutamase: NFX31_12130.

[UDP-Glc biosynthesis, Glc => UDP-Glc (module M00549, complete in this genome)]
1) alpha-D-Glucose <=> alpha-D-Glucose 6-phosphate. Reaction R01786 (NFX31_00800, NFX31_04350, NFX31_10005, NFX31_15690), as in step 1 of module M00001. Alternatively: Reaction R02189 (NFX31_09335), as in step 1 of module M00001.
2) alpha-D-Glucose 6-phosphate <=> D-Glucose 1-phosphate. D-Glucose 1-phosphate <=> alpha-D-Glucose 6-phosphate (R00959, EC 5.4.2.2). Catalysed by phosphoglucomutase: pgm (NFX31_14630).
3) D-Glucose 1-phosphate <=> UDP-glucose. UTP + D-Glucose 1-phosphate <=> Diphosphate + UDP-glucose (R00289, EC 2.7.7.9). Catalysed by UTP--glucose-1-phosphate uridylyltransferase: galU (NFX31_12340).

[Glycine cleavage system (module M00621, complete in this genome)]
1) Glycine + Lipoylprotein <=> [Protein]-S8-aminomethyldihydrolipoyllysine + CO2 (R03425, EC 1.4.4.2). Catalysed by glycine cleavage system P protein (glycine dehydrogenase): gcvP (NFX31_05605).
2) [Protein]-S8-aminomethyldihydrolipoyllysine + Tetrahydrofolate <=> Dihydrolipoylprotein + 5,10-Methylenetetrahydrofolate + Ammonia (R04125, EC 2.1.2.10). Catalysed by glycine cleavage system T protein (aminomethyltransferase): gcvT (NFX31_05595).
3) Dihydrolipoylprotein <=> Lipoylprotein. Dihydrolipoylprotein + NAD+ <=> Lipoylprotein + NADH + H+ (R03815, EC 1.8.1.4). Catalysed by dihydrolipoyl dehydrogenase: lpdA.
4) From the substrate of step 2: Glycine + Tetrahydrofolate <=> Ammonia + 5,10-Methylenetetrahydrofolate. Glycine + Tetrahydrofolate + NAD+ <=> 5,10-Methylenetetrahydrofolate + Ammonia + CO2 + NADH + H+ (R01221, EC 1.4.1.27). Catalysed by glycine cleavage system P protein (glycine dehydrogenase): gcvP; dihydrolipoyl dehydrogenase: lpdA; glycine cleavage system T protein (aminomethyltransferase): gcvT; glycine cleavage system H protein: gcvH (NFX31_05600).

[Galactose degradation, Leloir pathway, galactose => alpha-D-glucose-1P (module M00632, complete in this genome)]
1) D-Galactose <=> alpha-D-Galactose (R10619, EC 5.1.3.3). Catalysed by aldose 1-epimerase: NFX31_01805, NFX31_14890.
2) alpha-D-Galactose <=> alpha-D-Galactose 1-phosphate. ATP + alpha-D-Galactose <=> ADP + alpha-D-Galactose 1-phosphate (R01092, EC 2.7.1.6). Catalysed by galactokinase: galK (NFX31_14670).
3) alpha-D-Galactose 1-phosphate + UDP-glucose <=> UDP-alpha-D-galactose + D-Glucose 1-phosphate. UDP-glucose + alpha-D-Galactose 1-phosphate <=> D-Glucose 1-phosphate + UDP-alpha-D-galactose (R00955, EC 2.7.7.12). Catalysed by UDPglucose--hexose-1-phosphate uridylyltransferase: galT (NFX31_14665).
4) UDP-alpha-D-galactose <=> UDP-glucose. UDP-glucose <=> UDP-alpha-D-galactose (R00291, EC 5.1.3.2). Catalysed by UDP-glucose 4-epimerase: NFX31_05055, galE (NFX31_13680), galE (NFX31_14675).

[Leucine biosynthesis, 2-oxoisovalerate => 2-oxoisocaproate (module M00432, complete in this genome)]
1) 3-Methyl-2-oxobutanoic acid + Acetyl-CoA <=> alpha-Isopropylmalate. alpha-Isopropylmalate + CoA <=> Acetyl-CoA + 3-Methyl-2-oxobutanoic acid + H2O (R01213, EC 2.3.3.13). Catalysed by 2-isopropylmalate synthase: leuA (NFX31_07605), NFX31_12245.
2) alpha-Isopropylmalate => (2R,3S)-3-Isopropylmalate. alpha-Isopropylmalate <=> 2-Isopropylmaleate + H2O (R03968, EC 4.2.1.33). Catalysed by 3-isopropylmalate/(R)-2-methylmalate dehydratase large subunit: leuC (NFX31_07650); 3-isopropylmalate/(R)-2-methylmalate dehydratase small subunit: leuD (NFX31_07655). Then: (2R,3S)-3-Isopropylmalate <=> 2-Isopropylmaleate + H2O (R04001, EC 4.2.1.33). Catalysed by 3-isopropylmalate/(R)-2-methylmalate dehydratase large subunit: leuC; 3-isopropylmalate/(R)-2-methylmalate dehydratase small subunit: leuD.
3) (2R,3S)-3-Isopropylmalate <=> 4-Methyl-2-oxopentanoate. (2R,3S)-3-Isopropylmalate + NAD+ <=> (2S)-2-Isopropyl-3-oxosuccinate + NADH + H+ (R04426, EC 1.1.1.85). Catalysed by 3-isopropylmalate dehydrogenase: NFX31_09955. Then: 4-Methyl-2-oxopentanoate + CO2 <=> (2S)-2-Isopropyl-3-oxosuccinate (R01652). Non-enzymatic.

[Lipoic acid biosynthesis, plants and bacteria, octanoyl-ACP => dihydrolipoyl-E2/H (module M00881, complete in this genome)]
1) Octanoyl-[acp] <=> [Lipoyl-carrier protein E2]-N6-octanoyl-L-lysine. Octanoyl-[acp] + Lipoyl-carrier protein E2 <=> [Lipoyl-carrier protein E2]-N6-octanoyl-L-lysine + Acyl-carrier protein (R12427, EC 2.3.1.181). Catalysed by lipoyl(octanoyl) transferase: lipB (NFX31_07785).
2) [Lipoyl-carrier protein E2]-N6-octanoyl-L-lysine <=> Enzyme N6-(dihydrolipoyl)lysine. [Lipoyl-carrier protein E2]-N6-octanoyl-L-lysine + [Fe-S] cluster scaffold protein carrying a [4Fe-4S]2+ cluster + 2 S-Adenosyl-L-methionine + 2 Reduced [2Fe-2S] ferredoxin + 8 H+ <=> Enzyme N6-(dihydrolipoyl)lysine + [Fe-S] cluster scaffold protein + 2 Hydrogen sulfide + 4 Fe2+ + 2 L-Methionine + 2 5'-Deoxyadenosine + 2 Oxidized [2Fe-2S] ferredoxin (R12423, EC 2.8.1.8). Catalysed by lipoyl synthase: lipA (NFX31_07780).
3) From the substrate of step 1: Octanoyl-[acp] <=> [Glycine cleavage system H]-N6-octanoyl-L-lysine. Octanoyl-[acp] + Glycine cleavage system H <=> [Glycine cleavage system H]-N6-octanoyl-L-lysine + Acyl-carrier protein (R12428, EC 2.3.1.181). Catalysed by lipoyl(octanoyl) transferase: lipB.
4) [Glycine cleavage system H]-N6-octanoyl-L-lysine <=> Dihydrolipoylprotein. [Glycine cleavage system H]-N6-octanoyl-L-lysine + [Fe-S] cluster scaffold protein carrying a [4Fe-4S]2+ cluster + 2 S-Adenosyl-L-methionine + 2 Reduced [2Fe-2S] ferredoxin + 8 H+ <=> Dihydrolipoylprotein + [Fe-S] cluster scaffold protein + 2 Hydrogen sulfide + 4 Fe2+ + 2 L-Methionine + 2 5'-Deoxyadenosine + 2 Oxidized [2Fe-2S] ferredoxin (R12424, EC 2.8.1.8). Catalysed by lipoyl synthase: lipA.

[Proline metabolism (module M00972, complete in this genome)]
1) L-Ornithine <=> L-Glutamate 5-semialdehyde. L-Ornithine + 2-Oxoglutarate <=> L-Glutamate 5-semialdehyde + L-Glutamate (R00667, EC 2.6.1.13). Catalysed by ornithine--oxo-acid transaminase: rocD (NFX31_14780).
2) L-Glutamate 5-semialdehyde <=> (S)-1-Pyrroline-5-carboxylate. L-Glutamate 5-semialdehyde <=> (S)-1-Pyrroline-5-carboxylate + H2O (R03314). Non-enzymatic.
3) (S)-1-Pyrroline-5-carboxylate <=> L-Proline. L-Proline + NAD+ <=> (S)-1-Pyrroline-5-carboxylate + NADH + H+ (R01248, EC 1.5.1.2). Catalysed by pyrroline-5-carboxylate reductase: proC (NFX31_03300). Alternatively: L-Proline + NADP+ <=> (S)-1-Pyrroline-5-carboxylate + NADPH + H+ (R01251, EC 1.5.1.2). Catalysed by pyrroline-5-carboxylate reductase: proC.
4) L-Proline <=> (S)-1-Pyrroline-5-carboxylate. L-Proline + Quinone <=> (S)-1-Pyrroline-5-carboxylate + Hydroquinone (R01253, EC 1.5.5.2). Catalysed by proline dehydrogenase: NFX31_16950; RHH-type transcriptional regulator, proline utilization regulon repressor / proline dehydrogenase / delta 1-pyrroline-5-carboxylate dehydrogenase: NFX31_14710, NFX31_14790.

[Thiamine salvage pathway, HMP/HET => TMP (module M00899, complete in this genome)]
1) 5-(2-Hydroxyethyl)-4-methylthiazole <=> 4-Methyl-5-(2-phosphooxyethyl)thiazole. ATP + 5-(2-Hydroxyethyl)-4-methylthiazole <=> ADP + 4-Methyl-5-(2-phosphooxyethyl)thiazole (R04448, EC 2.7.1.50). Catalysed by hydroxyethylthiazole kinase: thiM (NFX31_06260).
2) New starting compound: 4-Amino-5-hydroxymethyl-2-methylpyrimidine <=> 4-Amino-2-methyl-5-(phosphooxymethyl)pyrimidine. ATP + 4-Amino-5-hydroxymethyl-2-methylpyrimidine <=> ADP + 4-Amino-2-methyl-5-(phosphooxymethyl)pyrimidine (R03471, EC 2.7.1.49). Catalysed by hydroxymethylpyrimidine kinase / phosphomethylpyrimidine kinase / thiamine-phosphate diphosphorylase: NFX31_06265.
3) 4-Amino-2-methyl-5-(phosphooxymethyl)pyrimidine <=> 4-Amino-5-hydroxymethyl-2-methylpyrimidine diphosphate. ATP + 4-Amino-2-methyl-5-(phosphooxymethyl)pyrimidine <=> ADP + 4-Amino-5-hydroxymethyl-2-methylpyrimidine diphosphate (R04509, EC 2.7.4.7). Catalysed by hydroxymethylpyrimidine kinase / phosphomethylpyrimidine kinase / thiamine-phosphate diphosphorylase: NFX31_06265.
4) 4-Amino-5-hydroxymethyl-2-methylpyrimidine diphosphate + 4-Methyl-5-(2-phosphooxyethyl)thiazole <=> Thiamin monophosphate. 4-Amino-5-hydroxymethyl-2-methylpyrimidine diphosphate + 4-Methyl-5-(2-phosphooxyethyl)thiazole <=> Diphosphate + Thiamin monophosphate (R03223, EC 2.5.1.3). Catalysed by hydroxymethylpyrimidine kinase / phosphomethylpyrimidine kinase / thiamine-phosphate diphosphorylase: NFX31_06265.

[Serine biosynthesis, glycerate-3P => serine (module M00020, complete in this genome)]
1) 3-Phospho-D-glycerate <=> 3-Phosphonooxypyruvate. 3-Phospho-D-glycerate + NAD+ <=> 3-Phosphonooxypyruvate + NADH + H+ (R01513, EC 1.1.1.95). Catalysed by D-3-phosphoglycerate dehydrogenase / 2-oxoglutarate reductase: serA (NFX31_09970).
2) 3-Phosphonooxypyruvate <=> O-Phospho-L-serine. O-Phospho-L-serine + 2-Oxoglutarate <=> 3-Phosphonooxypyruvate + L-Glutamate (R04173, EC 2.6.1.52). Catalysed by phosphoserine aminotransferase: serC (NFX31_12425).
3) O-Phospho-L-serine <=> L-Serine. O-Phospho-L-serine + H2O <=> L-Serine + Orthophosphate (R00582, EC 3.1.3.3). Catalysed by phosphoserine phosphatase: serB (NFX31_08220).

[C10-C20 isoprenoid biosynthesis, bacteria (module M00364, complete in this genome)]
1) Dimethylallyl diphosphate + Isopentenyl diphosphate <=> Geranyl diphosphate. Dimethylallyl diphosphate + Isopentenyl diphosphate <=> Diphosphate + Geranyl diphosphate (R01658, EC 2.5.1.1). Catalysed by geranylgeranyl diphosphate synthase, type I: NFX31_06760; geranylgeranyl diphosphate synthase, type II: NFX31_04205.
2) Geranyl diphosphate + Isopentenyl diphosphate <=> trans,trans-Farnesyl diphosphate. Geranyl diphosphate + Isopentenyl diphosphate <=> Diphosphate + trans,trans-Farnesyl diphosphate (R02003, EC 2.5.1.10). Catalysed by geranylgeranyl diphosphate synthase, type I: NFX31_06760; geranylgeranyl diphosphate synthase, type II: NFX31_04205.
3) trans,trans-Farnesyl diphosphate + Isopentenyl diphosphate <=> Geranylgeranyl diphosphate. trans,trans-Farnesyl diphosphate + Isopentenyl diphosphate <=> Diphosphate + Geranylgeranyl diphosphate (R02061, EC 2.5.1.29). Catalysed by geranylgeranyl diphosphate synthase, type I: NFX31_06760; geranylgeranyl diphosphate synthase, type II: NFX31_04205.

[Proline biosynthesis, glutamate => proline (module M00015, complete in this genome)]
1) L-Glutamate <=> L-Glutamyl 5-phosphate. ATP + L-Glutamate <=> ADP + L-Glutamyl 5-phosphate (R00239, EC 2.7.2.11). Catalysed by glutamate 5-kinase: proB (NFX31_07305).
2) L-Glutamyl 5-phosphate <=> L-Glutamate 5-semialdehyde. L-Glutamate 5-semialdehyde + Orthophosphate + NADP+ <=> L-Glutamyl 5-phosphate + NADPH + H+ (R03313, EC 1.2.1.41). Catalysed by glutamate-5-semialdehyde dehydrogenase: NFX31_07310.
3) L-Glutamate 5-semialdehyde <=> (S)-1-Pyrroline-5-carboxylate. L-Glutamate 5-semialdehyde <=> (S)-1-Pyrroline-5-carboxylate + H2O (R03314). Non-enzymatic.
4) (S)-1-Pyrroline-5-carboxylate <=> L-Proline. Reaction R01251 (proC), as in step 3 of module M00972.

[GDP-Man biosynthesis, Fru-6P => GDP-Man (module M01000, complete in this genome)]
1) D-Fructose 6-phosphate <=> D-Mannose 6-phosphate. D-Mannose 6-phosphate <=> D-Fructose 6-phosphate (R00772, EC 5.3.1.8). Catalysed by mannose-6-phosphate isomerase: manA (NFX31_16650).
2) D-Mannose 6-phosphate <=> D-Mannose 1-phosphate (R01818, EC 5.4.2.8). Catalysed by phosphomannomutase: NFX31_05110.
3) D-Mannose 1-phosphate <=> GDP-mannose. GTP + D-Mannose 1-phosphate <=> Diphosphate + GDP-mannose (R00885, EC 2.7.7.13). Catalysed by mannose-1-phosphate guanylyltransferase: NFX31_05000.

[Cysteine biosynthesis, serine => cysteine (module M00021, complete in this genome)]
1) L-Serine <=> O-Acetyl-L-serine. L-Serine + Acetyl-CoA <=> O-Acetyl-L-serine + CoA (R00586, EC 2.3.1.30). Catalysed by serine O-acetyltransferase: cysE (NFX31_10870).
2) O-Acetyl-L-serine + Hydrogen sulfide <=> L-Cysteine. O-Acetyl-L-serine + Hydrogen sulfide <=> L-Cysteine + Acetate (R00897, EC 2.5.1.47). Catalysed by cysteine synthase: cysK (NFX31_10865), NFX31_15095.

[Phosphate acetyltransferase-acetate kinase pathway, acetyl-CoA => acetate (module M00579, complete in this genome)]
1) Acetyl-CoA <=> Acetyl phosphate. Acetyl-CoA + Orthophosphate <=> CoA + Acetyl phosphate (R00230, EC 2.3.1.8). Catalysed by phosphate acetyltransferase: pta (NFX31_09015).
2) Acetyl phosphate <=> Acetate. ATP + Acetate <=> ADP + Acetyl phosphate (R00315, EC 2.7.2.1). Catalysed by acetate kinase: NFX31_09010.

[beta-Oxidation (module M00087, partly present)]
1) Palmitoyl-CoA <=> trans-Hexadec-2-enoyl-CoA. Palmitoyl-CoA + FAD <=> trans-Hexadec-2-enoyl-CoA + FADH2 (R01279, EC 1.3.3.6, 1.3.8.7). Catalysed by acyl-CoA oxidase: NFX31_01890; acyl-CoA dehydrogenase: NFX31_01835.
2) trans-Hexadec-2-enoyl-CoA <=> (S)-3-Hydroxyhexadecanoyl-CoA. (S)-3-Hydroxyhexadecanoyl-CoA <=> trans-Hexadec-2-enoyl-CoA + H2O (R04738, EC 4.2.1.17). Catalysed by enoyl-CoA hydratase: NFX31_14865.
3) (S)-3-Hydroxyhexadecanoyl-CoA <=> 3-Oxopalmitoyl-CoA. Reaction R04737. No gene is listed for this step.
4) 3-Oxopalmitoyl-CoA <=> Tetradecanoyl-CoA + Acetyl-CoA. Tetradecanoyl-CoA + Acetyl-CoA <=> CoA + 3-Oxopalmitoyl-CoA (R03991, EC 2.3.1.16). Catalysed by acetyl-CoA acyltransferase: NFX31_03185, NFX31_09070.
5) Tetradecanoyl-CoA <=> trans-Tetradec-2-enoyl-CoA. Tetradecanoyl-CoA + FAD <=> trans-Tetradec-2-enoyl-CoA + FADH2 (R03990, EC 1.3.3.6, 1.3.8.7). Catalysed by acyl-CoA oxidase: NFX31_01890; acyl-CoA dehydrogenase: NFX31_01835.
6) trans-Tetradec-2-enoyl-CoA <=> (S)-3-Hydroxytetradecanoyl-CoA. (S)-3-Hydroxytetradecanoyl-CoA <=> trans-Tetradec-2-enoyl-CoA + H2O (R04740, EC 4.2.1.17). Catalysed by enoyl-CoA hydratase: NFX31_14865.
7) (S)-3-Hydroxytetradecanoyl-CoA <=> 3-Oxotetradecanoyl-CoA. Reaction R04739. No gene is listed for this step.
8) 3-Oxotetradecanoyl-CoA <=> Lauroyl-CoA + Acetyl-CoA. Lauroyl-CoA + Acetyl-CoA <=> CoA + 3-Oxotetradecanoyl-CoA (R03858, EC 2.3.1.16). Catalysed by acetyl-CoA acyltransferase: NFX31_03185, NFX31_09070.
9) Lauroyl-CoA <=> 2-trans-Dodecenoyl-CoA. Lauroyl-CoA + FAD <=> 2-trans-Dodecenoyl-CoA + FADH2 (R03857, EC 1.3.3.6, 1.3.8.7). Catalysed by acyl-CoA oxidase: NFX31_01890; acyl-CoA dehydrogenase: NFX31_01835.
10) 2-trans-Dodecenoyl-CoA <=> (S)-3-Hydroxydodecanoyl-CoA. (S)-3-Hydroxydodecanoyl-CoA <=> 2-trans-Dodecenoyl-CoA + H2O (R04170, EC 4.2.1.17). Catalysed by enoyl-CoA hydratase: NFX31_14865.
11) (S)-3-Hydroxydodecanoyl-CoA <=> 3-Oxododecanoyl-CoA. Reaction R04741. No gene is listed for this step.
12) 3-Oxododecanoyl-CoA <=> Decanoyl-CoA + Acetyl-CoA. Decanoyl-CoA + Acetyl-CoA <=> CoA + 3-Oxododecanoyl-CoA (R04742, EC 2.3.1.16). Catalysed by acetyl-CoA acyltransferase: NFX31_03185, NFX31_09070.
13) Decanoyl-CoA <=> trans-Dec-2-enoyl-CoA. Decanoyl-CoA + FAD <=> trans-Dec-2-enoyl-CoA + FADH2 (R04754, EC 1.3.3.6, 1.3.8.7). Catalysed by acyl-CoA oxidase: NFX31_01890; acyl-CoA dehydrogenase: NFX31_01835.
14) trans-Dec-2-enoyl-CoA <=> (S)-Hydroxydecanoyl-CoA. (S)-Hydroxydecanoyl-CoA <=> trans-Dec-2-enoyl-CoA + H2O (R04744, EC 4.2.1.17). Catalysed by enoyl-CoA hydratase: NFX31_14865.
15) (S)-Hydroxydecanoyl-CoA <=> 3-Oxodecanoyl-CoA. Reaction R04743. No gene is listed for this step.
16) 3-Oxodecanoyl-CoA <=> Octanoyl-CoA + Acetyl-CoA. Octanoyl-CoA + Acetyl-CoA <=> CoA + 3-Oxodecanoyl-CoA (R03778, EC 2.3.1.16). Catalysed by acetyl-CoA acyltransferase: NFX31_03185, NFX31_09070.
